A KEGG organism pathway
Organism: Peribacillus sp. S4 (Prokaryotes > Bacteria > Bacilli > Peribacillus)
Projected from a reference pathway through KEGG orthologs, so not all of it need apply to this organism.
Only part of this genome's gene assignments is listed here.

## Reaction sequence 1 (genes listed for only part of it)
(1) Tetrahydrofolate <=> 5,10-Methylenetetrahydrofolate. 5,10-Methylenetetrahydrofolate + Glycine + H2O <=> Tetrahydrofolate + L-Serine (R00945, EC 2.1.2.1). Catalysed by glycine hydroxymethyltransferase: glyA (ACJ9PY_12490), glyA (ACJ9PY_25950).
(2) 5,10-Methylenetetrahydrofolate <=> 5,10-Methenyltetrahydrofolate. 5,10-Methylenetetrahydrofolate + NADP+ <=> 5,10-Methenyltetrahydrofolate + NADPH (R01220, EC 1.5.1.5). Catalysed by methylenetetrahydrofolate dehydrogenase (NADP+) / methenyltetrahydrofolate cyclohydrolase: folD (ACJ9PY_17270).
(3) 5,10-Methenyltetrahydrofolate <=> 10-Formyltetrahydrofolate. 5,10-Methenyltetrahydrofolate + H2O <=> 10-Formyltetrahydrofolate + H+ (R01655, EC 3.5.4.9). Catalysed by methylenetetrahydrofolate dehydrogenase (NADP+) / methenyltetrahydrofolate cyclohydrolase: folD.
(4) 10-Formyltetrahydrofolate <=> Tetrahydrofolate. Reaction R00943.

## Further reactions
  L-Methionine => S-Adenosyl-L-methionine. Orthophosphate + Diphosphate + S-Adenosyl-L-methionine <=> ATP + L-Methionine + H2O (R00177, EC 2.5.1.6). Catalysed by S-adenosylmethionine synthetase: metK (ACJ9PY_23740).
  5-Methyltetrahydrofolate <=> Tetrahydrofolate. 5-Methyltetrahydrofolate + L-Homocysteine <=> Tetrahydrofolate + L-Methionine (R00946, EC 2.1.1.13). Catalysed by 5-methyltetrahydrofolate--homocysteine methyltransferase: metH (ACJ9PY_14825).
  Tetrahydrofolate <=> 5,10-Methylenetetrahydrofolate. [Protein]-S8-aminomethyldihydrolipoyllysine + Tetrahydrofolate <=> Dihydrolipoylprotein + 5,10-Methylenetetrahydrofolate + Ammonia (R04125, EC 2.1.2.10). Catalysed by glycine cleavage system T protein (aminomethyltransferase): gcvT (ACJ9PY_12495), gcvT (ACJ9PY_17405).
  5,10-Methenyltetrahydrofolate => Folinic acid. Folinic acid <=> 5,10-Methenyltetrahydrofolate + H2O (R02300, EC 2.1.2.10). Catalysed by glycine cleavage system T protein (aminomethyltransferase): gcvT.
  5,10-Methenyltetrahydrofolate => Tetrahydrofolate. 5'-Phosphoribosylglycinamide + 5,10-Methenyltetrahydrofolate + H2O <=> 5'-Phosphoribosyl-N-formylglycinamide + Tetrahydrofolate (R04326, EC 2.1.2.2). Catalysed by phosphoribosylglycinamide formyltransferase 1: purN (ACJ9PY_02245).
  10-Formyltetrahydrofolate => Tetrahydrofolate. 10-Formyltetrahydrofolate + H2O <=> Formate + Tetrahydrofolate (R00944, EC 3.5.1.10). Catalysed by formyltetrahydrofolate deformylase: purU (ACJ9PY_12530), purU (ACJ9PY_26430).
  10-Formyltetrahydrofolate <=> Tetrahydrofolate. 10-Formyltetrahydrofolate + 5'-Phosphoribosylglycinamide <=> Tetrahydrofolate + 5'-Phosphoribosyl-N-formylglycinamide (R04325, EC 2.1.2.2). Catalysed by phosphoribosylglycinamide formyltransferase 1: purN.
  10-Formyltetrahydrofolate <=> Tetrahydrofolate. 10-Formyltetrahydrofolate + 1-(5'-Phosphoribosyl)-5-amino-4-imidazolecarboxamide <=> Tetrahydrofolate + 1-(5'-Phosphoribosyl)-5-formamido-4-imidazolecarboxamide (R04560, EC 2.1.2.3). Catalysed by phosphoribosylaminoimidazolecarboxamide formyltransferase / IMP cyclohydrolase: purH (ACJ9PY_02250).
  L-Homocysteine => L-Methionine. S-Methyl-L-methionine + L-Homocysteine <=> 2 L-Methionine (R11063, EC 2.1.1.10). Catalysed by homocysteine S-methyltransferase: mmuM (ACJ9PY_14055).

## Other genes on the map
  gcvPA (ACJ9PY_12505): glycine cleavage system P protein (glycine dehydrogenase) subunit 1 [K00282; EC 1.4.4.2]
  gcvPA (ACJ9PY_17400): glycine cleavage system P protein (glycine dehydrogenase) subunit 1 [K00282; EC 1.4.4.2]
  lpdA (ACJ9PY_05495): dihydrolipoyl dehydrogenase [K00382; EC 1.8.1.4]
  lpdA (ACJ9PY_07455): dihydrolipoyl dehydrogenase [K00382; EC 1.8.1.4]
  lpdA (ACJ9PY_12525): dihydrolipoyl dehydrogenase [K00382; EC 1.8.1.4]
  lpdA (ACJ9PY_12575): dihydrolipoyl dehydrogenase [K00382; EC 1.8.1.4]
  lpdA (ACJ9PY_17195): dihydrolipoyl dehydrogenase [K00382; EC 1.8.1.4]
  gcvH (ACJ9PY_12500): glycine cleavage system H protein [K02437]
  gcvH (ACJ9PY_24875): glycine cleavage system H protein [K02437]

The pathway described above: One carbon pool by folate - Peribacillus sp. S4
KEGG pathway pers00670
Class: Metabolism > Metabolism of cofactors and vitamins
